Vitamin B6 metabolism - Clostridium botulinum E3
KEGG pathway cbt00750
Organism: Clostridium botulinum E3 (Prokaryotes > Bacteria > Clostridia > Clostridium)
Genes are placed on KEGG's reference pathway by orthology. The organism may not use every step.
Class: Metabolism > Metabolism of cofactors and vitamins

Reactions:
- O-Phospho-4-hydroxy-L-threonine => 4-Hydroxy-L-threonine. O-Phospho-4-hydroxy-L-threonine + H2O <=> 4-Hydroxy-L-threonine + Orthophosphate (R05086, EC 4.2.3.1). Catalysed by threonine synthase: thrC (CLH_2639).
- Pyridoxal => Pyridoxal phosphate. ATP + Pyridoxal <=> ADP + Pyridoxal phosphate (R00174, EC 2.7.1.35). Catalysed by pyridoxine kinase: CLH_2950.
- Pyridoxine => Pyridoxine phosphate. ATP + Pyridoxine <=> ADP + Pyridoxine phosphate (R01909, EC 2.7.1.35). Catalysed by pyridoxine kinase: CLH_2950.
- Pyridoxamine => Pyridoxamine phosphate. ATP + Pyridoxamine <=> ADP + Pyridoxamine phosphate (R02493, EC 2.7.1.35). Catalysed by pyridoxine kinase: CLH_2950.
